Reactions with no subsystem in Planctomyces limnophilus (strain ATCC 43296 / DSM 3776 / IFAM 1008 / 290)
Subsystem of Path2Models BMID000000140690, a genome-scale metabolic model of Planctomyces limnophilus (strain ATCC 43296 / DSM 3776 / IFAM 1008 / 290). It holds 19 reactions and 28 genes.

1. succinate:acceptor oxidoreductase, EC 1.3.99.1
   AH2 + fumarate(2-) <-> succinate(2-) + an oxidized electron acceptor  (intracellular)
   Genes: Plim_2451 or Plim_2452 or Plim_2453

2. R02508, EC 2.5.1.48
   H(+) + succinate(2-) + cystathionine <-> L-cysteine zwitterion + O-succinyl-L-homoserinate(1-)  (intracellular)
   Genes: Plim_0611

3. O3-acetyl-L-serine:thiosulfate 2-amino-2-carboxyethyltransferase (reducing, L-cysteine-forming), EC 2.5.1.47, 2.5.1.49, 4.2.99.8
   H(+) + thioredoxin + trioxidosulfanidosulfate(1-) + O-acetyl-L-serine zwitterion <-> thioredoxin disulfide + acetate + L-cysteine zwitterion + HSO(3)(-)  (intracellular)
   Genes: Plim_2737 or Plim_2776 or Plim_3256 or Plim_4098

4. citrate oxaloacetate-lyase (forming acetate from the pro-S carboxymethyl group of citrate), EC 4.1.3.6
   citrate <-> acetate + oxaloacetate  (intracellular)
   Genes: Plim_0895

5. 2-Acetolactate pyruvate-lyase (carboxylating), EC 2.2.1.6
   pyruvate + 2-Hydroxyethyl-ThPP <-> H(+) + 2-acetyllactate + Thiamine diphosphate  (intracellular)
   Genes: Plim_1192 or Plim_1406

6. methanol:hydrogen-peroxide oxidoreductase, EC 1.11.1.21, 1.11.1.6, 1.11.1.7
   2 H2O + formaldehyde <-> methanol + hydrogen peroxide  (intracellular)
   Genes: Plim_1663

7. citrate hydroxymutase, EC 4.2.1.3
   isocitrate(3-) <-> citrate  (intracellular)
   Genes: Plim_2285

8. 2-oxoglutarate:[dihydrolipoyllysine-residue succinyltransferase]-lipoyllysine 2-oxidoreductase (decarboxylating, acceptor-succinylating), EC 1.2.4.2
   2 H(+) + 2-oxoglutarate + Enzyme N6-(lipoyl)lysine <-> CO(2) + [Dihydrolipoyllysine-residue succinyltransferase] S-succinyldihydrolipoyllysine  (intracellular)
   Genes: Plim_0621 or Plim_0622 or Plim_3309

9. pyruvate:NAD+ 2-oxidoreductase (CoA-acetylating), EC 1.2.1.-, 1.2.1.51, 1.2.4.1, 1.8.1.4, 2.3.1.12
   CoA + pyruvate + NAD(+) <-> NADH(2-) + CO(2) + acetyl-CoA(4-)  (intracellular)
   Genes: Plim_3309 or Plim_3532 or Plim_3533

10. Acetyl-CoA:carbon-dioxide ligase (ADP-forming), EC 6.4.1.2
   acetyl-CoA(4-) + Carboxybiotin-carboxyl-carrier protein <-> malonyl-CoA(5-) + Holo-[carboxylase]  (intracellular)
   Genes: Plim_0063 or Plim_0064 or Plim_0650 or Plim_2174

11. biotin-carboxyl-carrier-protein:carbon-dioxide ligase (ADP-forming), EC 6.3.4.14
   ATP + bicarbonate + Holo-[carboxylase] <-> Carboxybiotin-carboxyl-carrier protein + ADP + phosphate  (intracellular)
   Genes: Plim_0063 or Plim_0064 or Plim_0650 or Plim_2174

12. 2-Oxoglutarate dehydrogenase complex, EC 1.2.1.52, 1.2.4.2, 1.8.1.4, 2.3.1.61
   CoA + 2-oxoglutarate + NAD(+) <-> NADH(2-) + CO(2) + succinyl-CoA(5-)  (intracellular)
   Genes: Plim_0621 or Plim_0622 or Plim_3309

13. RXN-13158.c, EC 1.1.1.85
   NAD(+) + (2R,3S)-3-isopropylmalate(2-) <-> NADH(2-) + CO(2) + 4-methyl-2-oxopentanoate  (intracellular)
   Genes: Plim_3900

14. 2-Propyn-1-al:NAD+ oxidoreductase, EC 1.2.1.3
   H2O + prop-2-ynal + NAD(+) <-> 2 H(+) + NADH(2-) + propynoate  (intracellular)
   Genes: Plim_1868

15. L-Histidinol:NAD+ oxidoreductase, EC 1.1.1.23
   3 H(+) + 2 NADH(2-) + L-histidine zwitterion <-> L-histidinol(1+) + H2O + 2 NAD(+)  (intracellular)
   Genes: Plim_2170

16. 3-isopropylmalate dehydratase, EC 4.2.1.33
   (2S)-2-isopropylmalate(2-) <-> (2R,3S)-3-isopropylmalate(2-)  (intracellular)
   Genes: Plim_0323 or Plim_0321

17. BIOMASS_REACTION
   glycine + L-tyrosine zwitterion + L-aspartate(1-) + L-lysinium(1+) + L-threonine zwitterion + L-isoleucine zwitterion + L-leucine zwitterion + L-valine zwitterion + L-argininium(1+) + L-asparagine zwitterion + glutamate(1-) + L-glutamine zwitterion + L-proline + L-histidine zwitterion + L-alanine zwitterion + L-serine + L-cysteine zwitterion + L-methionine zwitterion + L-phenylalanine + L-tryptophan zwitterion + AMP + GMP(3-) + CMP + UMP(2-) + dAMP + dGMP(2-) + dCMP(2-) + dTMP + glycogen + ATP -> ADP + phosphate + biomass  (biomass)

18. R07465
   2-iminoacetate + C15815 + L-tyrosine zwitterion <-> 4-methyl-5-(2-phosphonatooxyethyl)thiazole(2-)  (intracellular)
   Genes: Plim_3633

19. R07464
   4-methyl-5-(2-phosphonatooxyethyl)thiazole(2-) <-> C15815 + 1-deoxy-D-xylulose 5-phosphate(2-) + L-tyrosine zwitterion  (intracellular)
   Genes: Plim_3633